One subsystem of AGORA2 Bacillus amyloliquefaciens LL3, a genome-scale metabolic model of Bacillus amyloliquefaciens LL3, version 2.01: 17 reactions and 15 genes.

- Citrate <-> cis-Aconitate + H2O in the cytosol. aconitase (half-reaction A, Citrate hydro-lyase) (EC 4.2.1.3), encoded by LL3_RS09380 and LL3_RS09380.
- cis-Aconitate + H2O <-> Isocitrate in the cytosol. aconitase (half-reaction B, Isocitrate hydro-lyase) (EC 4.2.1.3), encoded by LL3_RS09380 and LL3_RS09380.
- Citrate -> Acetate + Oxaloacetate in the cytosol. Citrate Lyase (EC 4.1.3.6), no gene assigned.
- L-malate + NAD+ <-> H+ + NADH + Oxaloacetate in the cytosol. Malate Dehydrogenase (EC 1.1.1.299, 1.1.1.37), encoded by LL3_RS14240.
- Citrate + CoA + H+ <-> Acetyl-CoA + H2O + Oxaloacetate in the cytosol. Oxaloacetate synthase, reversible (EC 2.3.3.1, 2.3.3.3, 4.1.3.7), encoded by LL3_RS05015 or LL3_RS14250.
- ATP + Oxaloacetate <-> ADP + CO2 + Phosphoenolpyruvate in the cytosol. phosphoenolpyruvate carboxykinase (EC 4.1.1.49), encoded by LL3_RS14870.
- FADH2 + Ubiquinone-8 <-> FAD + Ubiquinol-8 in the cytosol. succinate dehyrdogenase (EC 1.3.99.1), encoded by (LL3_RS13910 and LL3_RS13915) or LL3_RS13920.
- 3-Carboxy-1-hydroxypropyl-ThPP + lipoamide <-> S-Succinyldihydrolipoamide + Thiamine diphosphate in the cytosol. 3-Carboxy-1-hydroxypropyl-ThPP:lipoamide (EC 1.2.4.2), encoded by LL3_RS09995.
- 2-Oxoglutarate + H+ + Thiamine diphosphate -> 3-Carboxy-1-hydroxypropyl-ThPP + CO2 in the cytosol. 2-oxoglutarate dehydrogenase (EC 1.2.4.2), encoded by LL3_RS09995.
- Fumarate + Menaquinol 8 -> Menaquinone 8 + Succinate in the cytosol. fumarate reductase (EC 1.3.99.1), encoded by LL3_RS13915 or unknown genes and LL3_RS13920 and unknown genes or (LL3_RS13910 and LL3_RS13915).
- FAD + Succinate <-> FADH2 + Fumarate in the cytosol. succinate dehydrogenase (EC 1.3.5.2), encoded by LL3_RS13915 and LL3_RS13910 and LL3_RS13920.
- 2-Demethylmenaquinol 8 + Fumarate -> 2-Demethylmenaquinone 8 + Succinate in the cytosol. fumarate reductase (EC 1.3.99.1), encoded by LL3_RS13915 or unknown genes and LL3_RS13920 and unknown gene) or (LL3_RS13915 and LL3_RS13910).
- Ubiquinone-8 + Succinate -> Fumarate + Ubiquinol-8 in the cytosol. succinate dehydrogenase (irreversible) (EC 1.3.5.2), encoded by LL3_RS13915 or (unknown gene and LL3_RS13920 and unknown genes or (LL3_RS13910 and LL3_RS13915).
- Fumarate + H2O <-> L-malate in the cytosol. Fumarase (EC 4.2.1.2), encoded by LL3_RS16365.
- L-malate + NAD+ -> CO2 + NADH + Pyruvate in the cytosol. malic enzyme (NAD) (EC 1.1.1.38), encoded by LL3_RS18370 or LL3_RS14605.
- ATP + CoA + Succinate <-> ADP + phosphate + Succinyl-CoA in the cytosol. succinyl-CoA synthetase (ADP-forming) (EC 6.2.1.5), encoded by LL3_RS08410 and LL3_RS08405.
- dihydrolipoamide + Succinyl-CoA -> S-Succinyldihydrolipoamide + CoA in the cytosol. succinyl-CoA:enzyme N6-(dihydrolipoyl)lysine S-succinyltransferase, irreversible, encoded by LL3_RS09990.

Subsystem: Citric acid cycle